model_delbrueckii (saranicolesousa/S4WC): Biotin metabolism
Organism: an organism or community that the file does not name
9 reactions and 6 genes.
The model file names no subsystems; reactions are grouped by the subsystem or pathway that their identifiers have in BiGG, VMH, KEGG or MetaCyc, so a group may be only a fragment of its pathway.

- 3-ketoglutarate-methylester-[acp] + NADPH(4-) + H+ -> 3-hydroxyglutarate-methylester-[acp] + NADP(3-) in the cytosol. 3-hydroxyglutaryl-[acp]-methyl-ester:NADP+ oxidoreductase (1.1.1.100), encoded by CCE90807.
- 3-ketopimelate-methylester-[acp] + NADPH(4-) + H+ -> 3-hydroxypimelate-methylester-[acp] + NADP(3-) in the cytosol. 3-hydroxypimeloyl-[acp]-methyl-ester:NADP+ oxidoreductase (1.1.1.100), encoded by CCE90807.
- malonyl-[acp] + S-adenosyl-L-methionine zwitterion -> malonate-methylester-[acp] + S-adenosyl-L-homocysteine zwitterion in the cytosol. malonyl-[acyl-carrier protein] O-methyltransferase (2.1.1.197), no gene assigned.
- hydrogen sulfide + 2 S-adenosyl-L-methionine zwitterion + dethiobiotin(1-) -> biotinate + 2 5'-deoxyadenosine + 2 L-methionine zwitterion + 2 H+ in the mitochondrion. dethiobiotin:sulfur sulfurtransferase (2.8.1.6), encoded by CCE93945.
- pimelate-methylester-[acp] + water -> pimeloyl-[acp] + methanol in the cytosol. pimeloyl-[acyl-carrier protein] methyl ester hydrolase (3.1.1.85), no gene assigned.
- L-alanine zwitterion + H+ + pimeloyl-CoA(5-) -> 8-amino-7-oxononanoic acid zwitterion + carbon dioxide + coenzyme A(4-) in the cytosol. 8-amino-7-oxononanoate synthase (2.3.1.47), encoded by CCE90869.
- 8-amino-7-oxononanoic acid zwitterion + S-adenosyl-L-methionine zwitterion + H+ <-> S-adenosyl-4-methylthio-2-oxobutanoate + 7,8-diaminononanoate cation in the cytosol. S-Adenosyl-L-methionine:8-amino-7-oxononanoate aminotransferase (2.6.1.62), encoded by CCE93852 or CCE93378.
- ATP(4-) + carbon dioxide + 7,8-diaminononanoate cation -> ADP(3-) + dethiobiotin(1-) + 3 H+ + hydrogenphosphate in the cytosol. 7.8-Diaminononanoate:carbon-dioxide cyclo-ligase (6.3.3.3), encoded by CCE93852 or CCE93378.
- ATP(4-) + coenzyme A(4-) + pimelate(2-) -> AMP(2-) + pimeloyl-CoA(5-) + diphosphate(3-) in the cytosol. 6-Carboxyhyxanoate:CoA ligase (AMP-forming) (6.2.1.14), encoded by CCE94295.

Genes: CCE90807, CCE90869, CCE93852, CCE93378, CCE93945, CCE94295